Model Exported from COBRA Toolbox (duartetorreserick/Genome-scale_metabolic_reconstruction): thiamine salvage II
Organism: an organism or community that the file does not name
3 reactions and 4 genes.
The model file names no subsystems; reactions are grouped by the subsystem or pathway that their identifiers have in BiGG, VMH, KEGG or MetaCyc, so a group may be only a fragment of its pathway.

1. ATP:4-amino-5-hydroxymethyl-2-methylpyrimidine 5-phosphotransferase, EC 2.7.1.49
   ATP + 4-amino-2-methyl-5-pyrimidinemethanol => H+ + ADP + 4-amino-2-methyl-5-(phosphooxymethyl)pyrimidine  (cytosol)
   Genes: G_PHVUL.006G216300

2. ATP:4-methyl-5-(2-hydroxyethyl)-thiazole 2-phosphotransferase, EC 2.7.1.50
   ATP + 5-(2-hydroxyethyl)-4-methylthiazole => H+ + ADP + 4-methyl-5-(2-phosphooxyethyl)thiazole  (cytosol)
   Genes: G_PHVUL.007G238000

3. 2-Methyl-4-amino-5-hydroxymethylpyrimidine-diphosphate:4-methyl-5-, EC 2.5.1.3
   H+ + 4-amino-2-methyl-5-(diphosphooxymethyl)pyrimidine + 4-methyl-5-(2-phosphooxyethyl)thiazole => diphosphate + thiamine phosphate  (cytosol)
   Genes: G_PHVUL.009G240200 or G_PHVUL.006G216300 or G_PHVUL.002G097800